Inorganic Ion Transport and Metabolism in Wigglesworthia glossinidia endosymbiont of Glossina morsitans morsitans Yale colony
Subsystem of EMBL GEMs Wigglesworthia glossinidia endosymbiont of Glossina morsitans morsitans Yale colony, a genome-scale metabolic model of Wigglesworthia glossinidia endosymbiont of Glossina morsitans morsitans Yale colony. It holds 12 reactions and 10 genes.
The model file names no subsystems; reactions are grouped by the subsystem or pathway that their identifiers have in BiGG, VMH, KEGG or MetaCyc, so a group may be only a fragment of its pathway.

- Magnesium [periplasm] → Magnesium [cytosol]. Magnesium (+2) transport in via diffusion, encoded by WP_014354266.1.
- Sodium [cytosol] + 2 H+ [periplasm] → 2 H+ [cytosol] + Sodium [periplasm]. Sodium proton antiporter (H:NA is 2) (periplasm), encoded by WP_014354242.1.
- Sodium [cytosol] + H+ [periplasm] → H+ [cytosol] + Sodium [periplasm]. Sodium transport out via proton antiport (cytoplasm to periplasm), encoded by WP_014354263.1.
- Ammonium [periplasm] ⇌ Ammonium [cytosol]. Ammonia reversible transport (periplasm), spontaneous (no gene).
- H+ [periplasm] + Phosphate [periplasm] ⇌ H+ [cytosol] + Phosphate [cytosol]. Phosphate reversible transport via symport (periplasm), encoded by WP_014354399.1.
- ATP [cytosol] + H2O [cytosol] + Zinc [periplasm] → ADP [cytosol] + H+ [cytosol] + Phosphate [cytosol] + Zinc [cytosol]. Zinc (Zn+2) transport via ABC system (periplasm) (EC 3.6.3.5), encoded by WP_014353920.1 and WP_014353921.1 and WP_014353922.1.
- ATP [cytosol] + Co2+ [cytosol] + H2O [cytosol] → ADP [cytosol] + H+ [cytosol] + Phosphate [cytosol] + Co2+ [periplasm]. Cobalt (Co+2) ABC transporter (periplasm), no gene assigned.
- Co2+ [periplasm] → Co2+ [cytosol]. Cobalt transport in via permease (no H+), encoded by WP_014354266.1.
- H+ [periplasm] + Potassium [periplasm] → H+ [cytosol] + Potassium [cytosol]. Potassium transport in via proton symport (periplasm), encoded by WP_014354044.1 or WP_014354415.1 or (WP_014353928.1 and WP_014354044.1).
- Potassium [cytosol] + H+ [periplasm] → H+ [cytosol] + Potassium [periplasm]. Potassium transport out via proton antiport (periplasm), encoded by WP_014354263.1.
- Nickel [cytosol] + H+ [periplasm] → H+ [cytosol] + Nickel [periplasm]. Nickle (Ni+2) transport out via proton antiport (periplasm), no gene assigned.
- Nickel [periplasm] → Nickel [cytosol]. Nickel (+2) transport in via permease (no H+), encoded by WP_014354266.1.

Genes: WP_014354266.1, WP_014354044.1, WP_014354415.1, WP_014353928.1, WP_014354263.1, WP_014354242.1, WP_014354399.1, WP_014353920.1, WP_014353921.1, WP_014353922.1